One subsystem of Lactobacillus fermentum L930BB (Tjmoutinho/Lactobacillus), a genome-scale metabolic model of Limosilactobacillus fermentum L930BB: 10 reactions and 7 genes.
The model file names no subsystems; reactions are grouped by the subsystem or pathway that their identifiers have in BiGG, VMH, KEGG or MetaCyc, so a group may be only a fragment of its pathway.

1. 2-amino-4-hydroxy-6-(D-erythro-1,2,3-trihydroxypropyl)-7,8-dihydropteridine glycolaldehyde-lyase, EC 4.1.2.25
   Dihydroneopterin <=> Glycolaldehyde + 6-hydroxymethyl dihydropterin  (cytosol)
   Genes: 1407052_._3_._peg_._1483

2. ATP:2-amino-4-hydroxy-6-hydroxymethyl-7,8-dihydropteridine 6'-pyrophosphotransferase, EC 2.7.6.3
   ATP + 6-hydroxymethyl dihydropterin <=> AMP + H+ + 2-Amino-4-hydroxy-6-hydroxymethyl-7-8-dihydropteridinediphosphate  (cytosol)
   Genes: 1407052_._3_._peg_._1482

3. 2-amino-4-hydroxy-6-hydroxymethyl-7,8-dihydropteridine-diphosphate:4-aminobenzoate 2-amino-4-hydroxydihydropteridine-6-methenyltransferase, EC 2.5.1.15
   ABEE + 2-Amino-4-hydroxy-6-hydroxymethyl-7-8-dihydropteridinediphosphate => PPi + H+ + Dihydropteroate  (cytosol)
   Genes: 1407052_._3_._peg_._1478 or 1407052_._3_._peg_._1993

4. 2-amino-4-hydroxy-6-hydroxymethyl-7,8-dihydropteridine:4-aminobenzoate 2-amino-4-hydroxydihydropteridine-6-methenyltransferase, EC 2.5.1.15
   ABEE + 6-hydroxymethyl dihydropterin <=> H2O + Dihydropteroate  (cytosol)
   Genes: 1407052_._3_._peg_._1478 or 1407052_._3_._peg_._1993

5. 7,8-dihydropteroate:L-glutamate ligase (ADP-forming), EC 6.3.2.12, 6.3.2.17
   ATP + L-Glutamate + Dihydropteroate => ADP + Phosphate + H+ + Dihydrofolate  (cytosol)
   Genes: (1407052_._3_._peg_._1480 or 1407052_._3_._peg_._1868) and (1407052_._3_._peg_._1480 or 1407052_._3_._peg_._1868)

6. GTP 8,9-hydrolase, EC 3.5.4.16
   H2O + GTP => Formamidopyrimidine nucleoside triphosphate  (cytosol)
   Genes: 1407052_._3_._peg_._1481

7. formamidopyrimidine nucleoside triphosphate amidohydrolase, EC 3.5.4.16
   H2O + Formamidopyrimidine nucleoside triphosphate <=> Formate + H+ + 2,5-Diaminopyrimidine nucleoside triphosphate  (cytosol)
   Genes: 1407052_._3_._peg_._1481

8. 2,5-Diaminopyrimidine nucleoside triphosphate mutase, EC 3.5.4.16
   2,5-Diaminopyrimidine nucleoside triphosphate <=> 2,5-Diamino-6-(5'-triphosphoryl-3',4'-trihydroxy-2'-oxopentyl)- amino-4-oxopyrimidine  (cytosol)
   Genes: 1407052_._3_._peg_._1481

9. 2-Amino-4-hydroxy-6-(erythro-1,2,3-trihydroxypropyl) dihydropteridine triphosphate hydrolase, EC 3.5.4.16
   2,5-Diamino-6-(5'-triphosphoryl-3',4'-trihydroxy-2'-oxopentyl)- amino-4-oxopyrimidine => H2O + 7,8-Dihydroneopterin 3'-triphosphate  (cytosol)
   Genes: 1407052_._3_._peg_._1481

10. Tetrahydrofolate:L-glutamate gamma-ligase (ADP-forming), EC 6.3.2.17
   ATP + L-Glutamate + Tetrahydrofolate => ADP + Phosphate + H+ + THF-L-glutamate  (cytosol)
   Genes: (1407052_._3_._peg_._1480 or 1407052_._3_._peg_._1868) and (1407052_._3_._peg_._1480 or 1407052_._3_._peg_._1868)

Genes: 1407052_._3_._peg_._1478, 1407052_._3_._peg_._1993, 1407052_._3_._peg_._1483, 1407052_._3_._peg_._1481, 1407052_._3_._peg_._1482, 1407052_._3_._peg_._1480, 1407052_._3_._peg_._1868

Subsystem: Folate biosynthesis